657317.3 (emmamglass/Bacterial_Pathogens_GENRE_Database): Alanine, aspartate and glutamate metabolism
Organism: Agathobacter rectalis M104/1
17 reactions and 23 genes.
The model file names no subsystems; reactions are grouped by the subsystem or pathway that their identifiers have in BiGG, VMH, KEGG or MetaCyc, so a group may be only a fragment of its pathway.
The model names genes by KEGG entries, such as era:ERE_03460. These are probably homologs, not this organism's own genes.

reaction | equation | compartment | EC | gene rule | PMID
rxn24177_c: 2-Oxosuccinamate amidohydrolase | 2-Oxosuccinamate + H2O <-> NH3 + Oxaloacetate | cytosol | 3.5.1.-, 3.5.1.3 | era:ERE_03460 | -
rxn30355_c: 2-oxoglutarate-glutamate aminotransferase | 2-Oxoglutarate + L-Aspartate <-> L-Glutamate + Oxaloacetate | cytosol | 2.6.1.1 | era:ERE_24010 | -
rxn32371_c: Glucosamine--Fructose-6-Phosphate Aminotransferase (Isomerizing) | L-Glutamine + D-fructose-6-phosphate <-> D-Glucosamine phosphate + L-Glutamate | cytosol | 2.6.1.16 | era:ERE_22520 or msub:BK009_01215 | -
rxn38029_c: ALT | 2-Oxoglutarate + L-Alanine <-> Pyruvate + L-Glutamate | cytosol | 2.6.1.2 | era:ERE_18030 | -
rxn27887_c: Glutamate Dehydrogenase 2 | H2O + NADP + L-Glutamate <-> NADPH + NH3 + 2-Oxoglutarate + H+ | cytosol | 1.4.1.3, 1.4.1.4 | era:ERE_13290 or era:ERE_30430 or ere:EUBREC_1829 or era:ERE_30440 or bbay:A4V04_07485 or phx:KGNDJEFE_01414 | -
rxn27889_c: GOGAT | NADP + 2 L-Glutamate <-> NADPH + 2-Oxoglutarate + L-Glutamine + H+ | cytosol | 1.4.1.13 | era:ERE_30430 or ere:EUBREC_1829 or era:ERE_30440 or bbay:A4V04_07485 or phx:KGNDJEFE_01414 | -
rxn31885_c: 2-Oxoglutaramate amidohydrolase | 2-Oxoglutaramate + H2O <-> NH3 + 2-Oxoglutarate | cytosol | 3.5.1.-, 3.5.1.111, 3.5.1.3 | era:ERE_03460 | -
rxn38046_c: AS | H2O + ATP + L-Aspartate + L-Glutamine -> L-Asparagine + PPi + AMP + L-Glutamate + 2 H+ | cytosol | 6.3.5.4 | era:ERE_03620 | -
rxn19836_c: Glutamate-Ammonia Ligase | ATP + NH3 + L-Glutamate -> ADP + Phosphate + L-Glutamine + H+ | cytosol | 6.3.1.2 | ert:EUR_26000 or ert:EUR_03220 | -
rxn30680_c: GLUN | H2O + L-Glutamine -> NH3 + L-Glutamate | cytosol | 3.5.1.2, 3.5.1.38, 6.3.5.4 | haxi:HAALTHF_04080n or era:ERE_22590 or hht:F506_08165 or era:ERE_22600 | -
rxn28199_c: (S)-1-pyrroline-5-carboxylate:NAD+ oxidoreductase | 2 H2O + NADP + 1-Pyrroline-5-carboxylate <-> NADPH + L-Glutamate + H+ | cytosol | 1.5.1.12 | - | -
rxn30618_c: ASNN | H2O + L-Asparagine -> NH3 + L-Aspartate | cytosol | 3.5.1.1, 3.5.1.38 | hht:F506_08165 | -
rxn00348_c: Aspartate Racemase | L-Aspartate <-> D-Aspartate | cytosol | 5.1.1.13 | cpas:Clopa_3858 | -
rxn32053_c: L-ASPARTATE-OXIDASE-RXN | H2O + O2 + L-Aspartate -> NH3 + H2O2 + Oxaloacetate | cytosol | 1.4.3.16, 1.4.3.2 | era:ERE_20820 | -
rxn27717_c: ARGSS | Citrulline + ATP + L-Aspartate -> L-Argininosuccinate + PPi + AMP + 2 H+ | cytosol | 6.3.4.5 | ere:EUBREC_1607 | -
rxn27716_c: 2-(Nomega-L-arginino)succinate arginine-lyase (fumarate-forming) | L-Argininosuccinate <-> L-Arginine + Fumarate | cytosol | 4.3.2.1 | era:ERE_31560 | -
rxn00340_c: L-Aspartate:ammonia ligase (AMP-forming) | ATP + NH3 + L-Aspartate -> PPi + AMP + 2 H+ + L-Asparagine | cytosol | 6.3.1.1, 6.3.5.4 | era:ERE_18090 | -